Cell Envelope Biosynthesis in Paenibacillus daejeonensis DSM 15491
Subsystem of EMBL GEMs Paenibacillus daejeonensis DSM 15491, a genome-scale metabolic model of Paenibacillus daejeonensis DSM 15491. It holds 104 reactions and 52 genes.
The model file names no subsystems; reactions are grouped by the subsystem or pathway that their identifiers have in BiGG, VMH, KEGG or MetaCyc, so a group may be only a fragment of its pathway.

1. 3-oxoacyl-[acyl-carrier-protein] reductase (n-C4:0), EC 1.1.1.100
   Acetoacetyl-ACP + H+ + NADPH ⇌ (3R)-3-Hydroxyacyl-[acyl-carrier protein] + NADP+  (cytosol)
   Genes: WP_020615219.1 or WP_020619089.1 or WP_020619629.1 or WP_026297352.1

2. 3-hydroxyacyl-[acyl-carrier-protein] dehydratase (n-C4:0), EC 4.2.1.58
   (3R)-3-Hydroxyacyl-[acyl-carrier protein] → But-2-enoyl-[acyl-carrier protein] + H2O  (cytosol)

3. Enoyl-[acyl-carrier-protein] reductase (NADH) (n-C4:0), EC 2.3.1.-
   But-2-enoyl-[acyl-carrier protein] + H+ + NADH → Butyryl-ACP (n-C4:0ACP) + NAD+  (cytosol)

4. 3-oxoacyl-[acyl-carrier-protein] synthase (n-C6:0), EC 2.3.1.86
   Butyryl-ACP (n-C4:0ACP) + H+ + Malonyl-[acyl-carrier protein] → 3-Oxohexanoyl-[acyl-carrier protein] + Acyl carrier protein + CO2  (cytosol)
   Genes: WP_020615327.1 or WP_026297061.1

5. 3-oxoacyl-[acyl-carrier-protein] reductase (n-C6:0), EC 2.3.1.86
   3-Oxohexanoyl-[acyl-carrier protein] + H+ + NADPH ⇌ (R)-3-Hydroxyhexanoyl-[acyl-carrier protein] + NADP+  (cytosol)
   Genes: WP_020615219.1 or WP_020619089.1 or WP_020619629.1 or WP_026297352.1

6. 3-hydroxyacyl-[acyl-carrier-protein] dehydratase (n-C6:0), EC 4.2.1.59
   (R)-3-Hydroxyhexanoyl-[acyl-carrier protein] → H2O + Trans-Hex-2-enoyl-[acyl-carrier protein]  (cytosol)

7. Enoyl-[acyl-carrier-protein] reductase (NADH) (n-C6:0), EC 2.3.1.-
   H+ + NADH + Trans-Hex-2-enoyl-[acyl-carrier protein] → Hexanoyl-ACP (n-C6:0ACP) + NAD+  (cytosol)

8. 3-oxoacyl-[acyl-carrier-protein] synthase (n-C8:0), EC 2.3.1.86
   H+ + Hexanoyl-ACP (n-C6:0ACP) + Malonyl-[acyl-carrier protein] → 3-Oxooctanoyl-[acyl-carrier protein] + Acyl carrier protein + CO2  (cytosol)
   Genes: WP_020615327.1 or WP_026297061.1

9. 3-oxoacyl-[acyl-carrier-protein] reductase (n-C8:0), EC 2.3.1.86
   3-Oxooctanoyl-[acyl-carrier protein] + H+ + NADPH ⇌ (R)-3-Hydroxyoctanoyl-[acyl-carrier protein] + NADP+  (cytosol)
   Genes: WP_020615219.1 or WP_020619089.1 or WP_020619629.1 or WP_026297352.1

10. Acyl-[acyl-carrier-protein] synthetase (n-C14:0), EC 6.2.1.20
   Acyl carrier protein + ATP + Tetradecanoate (n-C14:0) → AMP + Myristoyl-ACP (n-C14:0ACP) + Diphosphate  (cytosol)
   Genes: WP_020618353.1

11. 3-oxoacyl-[acyl-carrier-protein] synthase (n-C16:0), EC 2.3.1.86
   H+ + Malonyl-[acyl-carrier protein] + Myristoyl-ACP (n-C14:0ACP) → 3-Oxohexadecanoyl-[acyl-carrier protein] + Acyl carrier protein + CO2  (cytosol)
   Genes: WP_020615327.1 or WP_026297061.1

12. 3-oxoacyl-[acyl-carrier-protein] reductase (n-C16:0), EC 2.3.1.86
   3-Oxohexadecanoyl-[acyl-carrier protein] + H+ + NADPH ⇌ R-3-hydroxypalmitoyl-[acyl-carrier protein] + NADP+  (cytosol)
   Genes: WP_020615219.1 or WP_020619089.1 or WP_020619629.1 or WP_026297352.1

13. 3-hydroxyacyl-[acyl-carrier-protein] dehydratase (n-C16:0), EC 4.2.1.59
   R-3-hydroxypalmitoyl-[acyl-carrier protein] → H2O + Trans-Hexadec-2-enoyl-[acyl-carrier protein]  (cytosol)

14. Enoyl-[acyl-carrier-protein] reductase (NADPH) (n-C16:0), EC 1.3.1.10
   H+ + NADPH + Trans-Hexadec-2-enoyl-[acyl-carrier protein] → NADP+ + Palmitoyl-ACP (n-C16:0ACP)  (cytosol)

15. 3-oxoacyl-[acyl-carrier-protein] synthase (n-C18:0), EC 2.3.1.41
   H+ + Malonyl-[acyl-carrier protein] + Palmitoyl-ACP (n-C16:0ACP) → 3-Oxooctadecanoyl-[acyl-carrier protein] + Acyl carrier protein + CO2  (cytosol)
   Genes: WP_020615327.1 or WP_026297061.1

16. 3-oxoacyl-[acyl-carrier-protein] reductase (n-C18:0), EC 1.1.1.100
   3-Oxooctadecanoyl-[acyl-carrier protein] + H+ + NADPH ⇌ (R)-3-Hydroxyoctadecanoyl-[acyl-carrier protein] + NADP+  (cytosol)
   Genes: WP_020615219.1 or WP_020619089.1 or WP_020619629.1 or WP_026297352.1

17. 3-hydroxyacyl-[acyl-carrier-protein] dehydratase (n-C18:0), EC 4.2.1.61
   (R)-3-Hydroxyoctadecanoyl-[acyl-carrier protein] → H2O + Trans-octadec-2-enoyl-[acyl-carrier protein]  (cytosol)

18. Enoyl-[acyl-carrier-protein] reductase (NADPH) (n-C18:0), EC 1.3.1.10
   H+ + NADPH + Trans-octadec-2-enoyl-[acyl-carrier protein] → NADP+ + Octadecanoyl-ACP (n-C18:0ACP)  (cytosol)

19. Acyl-[acyl-carrier-protein] synthetase  (n-C14:1), EC 6.2.1.20
   Acyl carrier protein + ATP + Tetradecenoate (n-C14:1) → AMP + Diphosphate + Cis-tetradec-7-enoyl-[acyl-carrier protein] (n-C14:1)  (cytosol)
   Genes: WP_020618353.1

20. 3-oxoacyl-[acyl-carrier-protein] synthase (n-C16:1), EC 2.3.1.41
   H+ + Malonyl-[acyl-carrier protein] + Cis-tetradec-7-enoyl-[acyl-carrier protein] (n-C14:1) → 3-oxo-cis-palm-9-eoyl-[acyl-carrier protein] + Acyl carrier protein + CO2  (cytosol)
   Genes: WP_020615327.1 or WP_026297061.1

21. 3-oxoacyl-[acyl-carrier-protein] reductase (n-C16:1), EC 1.1.1.100
   3-oxo-cis-palm-9-eoyl-[acyl-carrier protein] + H+ + NADPH → (R)-3-hydroxy-cis-palm-9-eoyl-[acyl-carrier protein] + NADP+  (cytosol)
   Genes: WP_020615219.1 or WP_020619089.1 or WP_020619629.1 or WP_026297352.1

22. 3-hydroxyacyl-[acyl-carrier-protein] dehydratase (n-C16:1), EC 4.2.1.61
   (R)-3-hydroxy-cis-palm-9-eoyl-[acyl-carrier protein] → H2O + Trans-3-cis-9-palmitoleoyl-[acyl-carrier protein]  (cytosol)

23. Enoyl-[acyl-carrier-protein] reductase (NADH) (n-C16:1), EC 1.3.1.9
   H+ + NADH + Trans-3-cis-9-palmitoleoyl-[acyl-carrier protein] → Cis-hexadec-9-enoyl-[acyl-carrier protein] (n-C16:1) + NAD+  (cytosol)

24. 3-oxoacyl-[acyl-carrier-protein] synthase (n-C18:1), EC 2.3.1.179
   H+ + Cis-hexadec-9-enoyl-[acyl-carrier protein] (n-C16:1) + Malonyl-[acyl-carrier protein] → 3-oxo-cis-vacc-11-enoyl-[acyl-carrier protein] + Acyl carrier protein + CO2  (cytosol)
   Genes: WP_020615327.1 or WP_026297061.1

25. 3-oxoacyl-[acyl-carrier-protein] reductase (n-C18:1), EC 1.1.1.100
   3-oxo-cis-vacc-11-enoyl-[acyl-carrier protein] + H+ + NADPH → (R)-3-hydroxy-cis-vacc-11-enoyl-[acyl-carrier protein] + NADP+  (cytosol)
   Genes: WP_020615219.1 or WP_020619089.1 or WP_020619629.1 or WP_026297352.1

26. 3-hydroxyacyl-[acyl-carrier-protein] dehydratase (n-C18:1), EC 4.2.1.61
   (R)-3-hydroxy-cis-vacc-11-enoyl-[acyl-carrier protein] → H2O + Trans-3-cis-11-vacceoyl-[acyl-carrier protein]  (cytosol)

27. Enoyl-[acyl-carrier-protein] reductase (NADPH) (n-C18:1), EC 1.3.1.10
   H+ + NADPH + Trans-3-cis-11-vacceoyl-[acyl-carrier protein] → NADP+ + Cis-octadec-11-enoyl-[acyl-carrier protein] (n-C18:1)  (cytosol)

28. Acyl-[acyl-carrier-protein] synthetase  (n-C16:0), EC 6.2.1.20
   Acyl carrier protein + ATP + Hexadecanoate (n-C16:0) → AMP + Palmitoyl-ACP (n-C16:0ACP) + Diphosphate  (cytosol)
   Genes: WP_020618353.1

29. Acyl-[acyl-carrier-protein] synthetase  (n-C16:1)
   Acyl carrier protein + ATP + Hexadecenoate (n-C16:1) → AMP + Cis-hexadec-9-enoyl-[acyl-carrier protein] (n-C16:1) + Diphosphate  (cytosol)
   Genes: WP_020618353.1

30. Acyl-[acyl-carrier-protein] synthetase  (n-C18:1)
   Acyl carrier protein + ATP + Octadecenoate (n-C18:1) → AMP + Cis-octadec-11-enoyl-[acyl-carrier protein] (n-C18:1) + Diphosphate  (cytosol)
   Genes: WP_020618353.1

31. Acyl-[acyl-carrier-protein] synthetase  (n-C18:0), EC 6.2.1.20
   Acyl carrier protein + ATP + Octadecanoate (n-C18:0) → AMP + Octadecanoyl-ACP (n-C18:0ACP) + Diphosphate  (cytosol)
   Genes: WP_020618353.1

32. Acyl-[acyl-carrier-protein] synthetase  (n-C12:0), EC 6.2.1.
   Acyl carrier protein + ATP + Dodecanoate (n-C12:0) → AMP + Dodecanoyl-ACP (n-C12:0ACP) + Diphosphate  (cytosol)
   Genes: WP_020618353.1

33. 3-oxoacyl-[acyl-carrier-protein] synthase (n-C14:0), EC 2.3.1.86
   Dodecanoyl-ACP (n-C12:0ACP) + H+ + Malonyl-[acyl-carrier protein] → 3-Oxotetradecanoyl-[acyl-carrier protein] + Acyl carrier protein + CO2  (cytosol)
   Genes: WP_020615327.1 or WP_026297061.1

34. 3-oxoacyl-[acyl-carrier-protein] reductase (n-C14:0), EC 2.3.1.86
   3-Oxotetradecanoyl-[acyl-carrier protein] + H+ + NADPH ⇌ (R)-3-Hydroxytetradecanoyl-[acyl-carrier protein] + NADP+  (cytosol)
   Genes: WP_020615219.1 or WP_020619089.1 or WP_020619629.1 or WP_026297352.1

35. Acyl-[acyl-carrier-protein] synthetase  (n-C10:0), EC 6.2.1.20
   Acyl carrier protein + ATP + Decanoate (n-C10:0) → AMP + Decanoyl-ACP (n-C10:0ACP) + Diphosphate  (cytosol)
   Genes: WP_020618353.1

36. 3-oxoacyl-[acyl-carrier-protein] synthase (n-C12:0), EC 2.3.1.86
   Decanoyl-ACP (n-C10:0ACP) + H+ + Malonyl-[acyl-carrier protein] → 3-Oxododecanoyl-[acyl-carrier protein] + Acyl carrier protein + CO2  (cytosol)
   Genes: WP_020615327.1 or WP_026297061.1

37. 3-oxoacyl-[acyl-carrier-protein] reductase (n-C12:0), EC 2.3.1.86
   3-Oxododecanoyl-[acyl-carrier protein] + H+ + NADPH ⇌ (R)-3-Hydroxydodecanoyl-[acyl-carrier protein] + NADP+  (cytosol)
   Genes: WP_020615219.1 or WP_020619089.1 or WP_020619629.1 or WP_026297352.1

38. Acyl-[acyl-carrier-protein] synthetase  (n-C8:0), EC 6.2.1.
   Acyl carrier protein + ATP + Octanoate (n-C8:0) → AMP + Octanoyl-ACP (n-C8:0ACP) + Diphosphate  (cytosol)
   Genes: WP_020618353.1

39. 3-oxoacyl-[acyl-carrier-protein] synthase (n-C10:0), EC 2.3.1.86
   H+ + Malonyl-[acyl-carrier protein] + Octanoyl-ACP (n-C8:0ACP) → 3-Oxodecanoyl-[acyl-carrier protein] + Acyl carrier protein + CO2  (cytosol)
   Genes: WP_020615327.1 or WP_026297061.1

40. 3-oxoacyl-[acyl-carrier-protein] reductase (n-C10:0), EC 2.3.1.86
   3-Oxodecanoyl-[acyl-carrier protein] + H+ + NADPH ⇌ (R)-3-Hydroxydecanoyl-[acyl-carrier protein] + NADP+  (cytosol)
   Genes: WP_020615219.1 or WP_020619089.1 or WP_020619629.1 or WP_026297352.1

41. 3-hydroxyacyl-[acyl-carrier-protein] dehydratase (n-C10:0), EC 4.2.1.59
   (R)-3-Hydroxydecanoyl-[acyl-carrier protein] → H2O + Trans-Dec-2-enoyl-[acyl-carrier protein]  (cytosol)

42. Trans-2-decenoyl-ACP isomerase
   Trans-Dec-2-enoyl-[acyl-carrier protein] ⇌ Cis-dec-3-enoyl-[acyl-carrier protein] (n-C10:1)  (cytosol)

43. 3-oxoacyl-[acyl-carrier-protein] synthase (n-C12:1), EC 2.3.1.41
   Cis-dec-3-enoyl-[acyl-carrier protein] (n-C10:1) + H+ + Malonyl-[acyl-carrier protein] → 3-oxo-cis-dodec-5-enoyl-[acyl-carrier protein] + Acyl carrier protein + CO2  (cytosol)
   Genes: WP_020615327.1 or WP_026297061.1

44. 3-oxoacyl-[acyl-carrier-protein] reductase (n-C12:1), EC 1.1.1.100
   3-oxo-cis-dodec-5-enoyl-[acyl-carrier protein] + H+ + NADPH → (R)-3-hydroxy-cis-dodec-5-enoyl-[acyl-carrier protein] + NADP+  (cytosol)
   Genes: WP_020615219.1 or WP_020619089.1 or WP_020619629.1 or WP_026297352.1

45. 3-hydroxyacyl-[acyl-carrier-protein] dehydratase (n-C12:1), EC 4.2.1.61
   (R)-3-hydroxy-cis-dodec-5-enoyl-[acyl-carrier protein] → H2O + Trans-3-cis-5-dodecenoyl-[acyl-carrier protein]  (cytosol)

46. Enoyl-[acyl-carrier-protein] reductase (NADPH) (n-C12:1), EC 1.3.1.10
   H+ + NADPH + Trans-3-cis-5-dodecenoyl-[acyl-carrier protein] → Cis-dodec-5-enoyl-[acyl-carrier protein] (n-C12:1) + NADP+  (cytosol)

47. 3-oxoacyl-[acyl-carrier-protein] synthase (n-C14:1), EC 2.3.1.41
   Cis-dodec-5-enoyl-[acyl-carrier protein] (n-C12:1) + H+ + Malonyl-[acyl-carrier protein] → 3-oxo-cis-myristol-7-eoyl-[acyl-carrier protein] + Acyl carrier protein + CO2  (cytosol)
   Genes: WP_020615327.1 or WP_026297061.1

48. 3-oxoacyl-[acyl-carrier-protein] reductase (n-C14:1), EC 1.1.1.100
   3-oxo-cis-myristol-7-eoyl-[acyl-carrier protein] + H+ + NADPH → (R)-3-hydroxy-cis-myristol-7-eoyl-[acyl-carrier protein] + NADP+  (cytosol)
   Genes: WP_020615219.1 or WP_020619089.1 or WP_020619629.1 or WP_026297352.1

49. 3-hydroxyacyl-[acyl-carrier-protein] dehydratase (n-C14:1), EC 4.2.1.61
   (R)-3-hydroxy-cis-myristol-7-eoyl-[acyl-carrier protein] → H2O + Trans-3-cis-7-myristoleoyl-[acyl-carrier protein]  (cytosol)

50. Enoyl-[acyl-carrier-protein] reductase (NADH) (n-C14:1), EC 1.3.1.9
   H+ + NADH + Trans-3-cis-7-myristoleoyl-[acyl-carrier protein] → NAD+ + Cis-tetradec-7-enoyl-[acyl-carrier protein] (n-C14:1)  (cytosol)

51. Enoyl-[acyl-carrier-protein] reductase (NADPH) (n-C6:0), EC 2.3.1.86
   H+ + NADPH + Trans-Hex-2-enoyl-[acyl-carrier protein] → Hexanoyl-ACP (n-C6:0ACP) + NADP+  (cytosol)

52. Enoyl-[acyl-carrier-protein] reductase (NADPH) (n-C4:0), EC 2.3.1.86
   But-2-enoyl-[acyl-carrier protein] + H+ + NADPH → Butyryl-ACP (n-C4:0ACP) + NADP+  (cytosol)

53. D-alanine-D-alanine ligase (reversible), EC 6.3.2.4
   2 D-Alanine + ATP ⇌ ADP + D-Alanyl-D-alanine + H+ + Phosphate  (cytosol)
   Genes: WP_020619711.1 or WP_020620064.1

54. UDP-N-acetylmuramoyl-L-alanyl-D-glutamyl-meso-2,6-diaminopimeloyl-D-alanyl-D-alanine synthetase, EC 6.3.2.10
   D-Alanyl-D-alanine + ATP + UDP-N-acetylmuramoyl-L-alanyl-D-gamma-glutamyl-meso-2,6-diaminopimelate → ADP + H+ + Phosphate + UDP-N-acetylmuramoyl-L-alanyl-D-glutamyl-meso-2,6-diaminopimeloyl-D-alanyl-D-alanine  (cytosol)
   Genes: WP_020615585.1 or WP_020617532.1

55. Phospho-N-acetylmuramoyl-pentapeptide-transferase (meso-2,6-diaminopimelate), EC 2.7.8.13
   Undecaprenyl phosphate + UDP-N-acetylmuramoyl-L-alanyl-D-glutamyl-meso-2,6-diaminopimeloyl-D-alanyl-D-alanine → Undecaprenyl-diphospho-N-acetylmuramoyl-L-alanyl-D-glutamyl-meso-2,6-diaminopimeloyl-D-alanyl-D-alanine + UMP  (cytosol)
   Genes: WP_020615584.1

56. UDP-N-acetylglucosamine-N-acetylmuramyl-(pentapeptide)pyrophosphoryl-undecaprenol N-acetylglucosamine transferase, EC 2.4.1.227
   UDP-N-acetyl-D-glucosamine + Undecaprenyl-diphospho-N-acetylmuramoyl-L-alanyl-D-glutamyl-meso-2,6-diaminopimeloyl-D-alanyl-D-alanine → H+ + Undecaprenyl-diphospho-N-acetylmuramoyl-(N-acetylglucosamine)-L-ala-D-glu-meso-2,6-diaminopimeloyl-D-ala-D-ala + UDP  (cytosol)
   Genes: WP_020615581.1 or WP_020618735.1

57. Fatty-acid-CoA thioesterase (decanoate), EC 3.1.2.2
   Decanoyl-CoA (n-C10:0CoA) + H2O → CoA + Decanoate (n-C10:0) + H+  (cytosol)

58. Fatty-acid-CoA thioesterase (dodecanoate), EC 3.1.2.2
   Dodecanoyl-CoA (n-C12:0CoA) + H2O → CoA + Dodecanoate (n-C12:0) + H+  (cytosol)

59. Fatty-acid-CoA thioesterase (tetradecanoate), EC 3.1.2.2
   H2O + Tetradecanoyl-CoA (n-C14:0CoA) → CoA + H+ + Tetradecanoate (n-C14:0)  (cytosol)

60. Fatty-acid-CoA thioesterase (hexadecanoate), EC 3.1.2.22
   H2O + Palmitoyl-CoA (n-C16:0CoA) → CoA + H+ + Hexadecanoate (n-C16:0)  (cytosol)

61. Fatty-acid-CoA thioesterase (octadecenoate)
   H2O + Octadecenoyl-CoA (n-C18:1CoA) → CoA + H+ + Octadecenoate (n-C18:1)  (cytosol)

62. Fatty-acid-CoA thioesterase (octanoate)
   H2O + Octanoyl-CoA (n-C8:0CoA) → CoA + H+ + Octanoate (n-C8:0)  (cytosol)

63. Fatty-acid-CoA ligase (hexadecenoate transport via vectoral Co-A coupling)
   ATP [cytosol] + CoA [cytosol] + H+ [periplasm] + Hexadecenoate (n-C16:1) [periplasm] → AMP [cytosol] + H+ [cytosol] + Hexadecenoyl-CoA (n-C16:1CoA) [cytosol] + Diphosphate [cytosol]

64. Fatty-acid-CoA thioesterase (hexadecenoate)
   H2O + Hexadecenoyl-CoA (n-C16:1CoA) → CoA + H+ + Hexadecenoate (n-C16:1)  (cytosol)

65. Glucosamine-1-phosphate N-acetyltransferase, EC 2.3.1.157
   Acetyl-CoA + D-Glucosamine 1-phosphate → N-Acetyl-D-glucosamine 1-phosphate + CoA + H+  (cytosol)
   Genes: WP_020618583.1 or WP_020620825.1

66. UDP-N-acetylglucosamine diphosphorylase, EC 2.7.7.23
   N-Acetyl-D-glucosamine 1-phosphate + H+ + UTP → Diphosphate + UDP-N-acetyl-D-glucosamine  (cytosol)
   Genes: WP_020618583.1 or WP_020620825.1

67. UDP-N-acetylglucosamine 1-carboxyvinyltransferase, EC 2.5.1.7
   Phosphoenolpyruvate + UDP-N-acetyl-D-glucosamine → Phosphate + UDP-N-acetyl-3-O-(1-carboxyvinyl)-D-glucosamine  (cytosol)
   Genes: WP_020615579.1 or WP_020618512.1 or WP_020619490.1

68. UDP-N-acetylenolpyruvoylglucosamine reductase, EC 1.3.1.98
   H+ + NADPH + UDP-N-acetyl-3-O-(1-carboxyvinyl)-D-glucosamine → NADP+ + UDP-N-acetylmuramate  (cytosol)
   Genes: WP_020615580.1 or WP_020619920.1

69. UDP-N-acetylmuramoyl-L-alanine synthetase, EC 6.3.2.8
   L-Alanine + ATP + UDP-N-acetylmuramate → ADP + H+ + Phosphate + UDP-N-acetylmuramoyl-L-alanine  (cytosol)
   Genes: WP_020615884.1

70. UDP-N-acetylmuramoyl-L-alanyl-D-glutamate synthetase, EC 6.3.2.9
   ATP + D-Glutamate + UDP-N-acetylmuramoyl-L-alanine → ADP + H+ + Phosphate + UDP-N-acetylmuramoyl-L-alanyl-D-glutamate  (cytosol)
   Genes: WP_020615583.1

71. UDP-N-acetylmuramoyl-L-alanyl-D-glutamyl-meso-2,6-diaminopimelate synthetase, EC 6.3.2.13
   Meso-2,6-Diaminoheptanedioate + ATP + UDP-N-acetylmuramoyl-L-alanyl-D-glutamate → ADP + H+ + Phosphate + UDP-N-acetylmuramoyl-L-alanyl-D-gamma-glutamyl-meso-2,6-diaminopimelate  (cytosol)
   Genes: WP_020615586.1

72. Alpha-D-glucose cytidylyltransferase, EC 2.7.7.33
   CTP + D-Glucose 1-phosphate + H+ ⇌ Diphosphate + CDP-glucose  (cytosol)
   Genes: WP_020620716.1

73. CDP glucose 4 6 dehydratase, EC 4.2.1.45
   CDP-glucose → H2O + CDP-4-dehydro-6-deoxy-D-glucose  (cytosol)

74. CDP 4 dehydro 6 deoxyglucose reductase
   H+ + NADH + CDP-4-dehydro-6-deoxy-D-glucose → H2O + NAD+ + CDP-4-dehydro-3-6-dideoxy-D-glucose  (cytosol)

75. CDP abequose synthase
   H+ + NADH + CDP-4-dehydro-3-6-dideoxy-D-glucose → NAD+ + CDP-abequose  (cytosol)

76. Abequosyl transferase
   CDP-abequose + Undecaprenyl diphosphate galactose-rhamnose-mannose → CDP + H+ + Undecaprenyl diphosphate galactose-rhamnose-mannose-abequose  (cytosol)

77. O-antigen Acetyl-Transferase
   Acetyl-CoA + Undecaprenyl diphosphate galactose-rhamnose-mannose-abequose → CoA + Undecaprenyl diphosphate galactose-rhamnose-mannose-abequose-acetyl  (cytosol)

78. Glucose-1-phosphate thymidylyltransferase, EC 2.7.7.24
   DTTP + D-Glucose 1-phosphate + H+ → DTDPglucose + Diphosphate  (cytosol)
   Genes: WP_020617521.1 or WP_020620716.1

79. DTDPglucose 4,6-dehydratase, EC 4.2.1.46
   DTDPglucose → DTDP-4-dehydro-6-deoxy-D-glucose + H2O  (cytosol)
   Genes: WP_020617520.1 or WP_020618591.1 or WP_020620489.1

80. DTDP-4-dehydrorhamnose 3,5-epimerase, EC 5.1.3.13
   DTDP-4-dehydro-6-deoxy-D-glucose → DTDP-4-dehydro-6-deoxy-L-mannose  (cytosol)
   Genes: WP_020618745.1

81. DTDP-4-dehydrorhamnose reductase, EC 1.1.1.133
   DTDP-4-dehydro-6-deoxy-L-mannose + H+ + NADPH → DTDP-L-rhamnose + NADP+  (cytosol)
   Genes: WP_020618746.1

82. Rhamnosyl transferase
   DTDP-L-rhamnose + Undecaprenyl diphosphate galactose → DTDP + H+ + Undecaprenyl diphosphate galactose-rhamnose  (cytosol)

83. Mannosyl transferase
   GDP-D-mannose + Undecaprenyl diphosphate galactose-rhamnose → GDP + H+ + Undecaprenyl diphosphate galactose-rhamnose-mannose  (cytosol)

84. UTP-glucose-1-phosphate uridylyltransferase (irreversible), EC 2.7.7.9
   D-Glucose 1-phosphate + H+ + UTP → Diphosphate + UDPglucose  (cytosol)
   Genes: WP_020619894.1 or WP_020619927.1 or WP_040717332.1

85. UDPglucose 6-dehydrogenase, EC 1.1.1.22
   H2O + 2 NAD+ + UDPglucose → 3 H+ + 2 NADH + UDP-D-glucuronate  (cytosol)
   Genes: WP_020617529.1 or WP_020618538.1 or WP_020619893.1 or WP_020619911.1

86. Glutamine-fructose-6-phosphate transaminase, EC 2.6.1.16
   D-Fructose 6-phosphate + L-Glutamine → D-Glucosamine 6-phosphate + L-Glutamate  (cytosol)
   Genes: WP_020619221.1

87. Phosphoglucosamine mutase, EC 5.4.2.10
   D-Glucosamine 1-phosphate ⇌ D-Glucosamine 6-phosphate  (cytosol)
   Genes: WP_020619219.1

88. Glutamate racemase, EC 5.1.1.3
   D-Glutamate ⇌ L-Glutamate  (cytosol)
   Genes: WP_020616962.1

89. Murein D,D-carboxypeptidase (murein5p3p) (periplasm), EC 3.4.16.4
   H2O + Two linked disacharide pentapeptide and tripeptide murein units (uncrosslinked, middle of chain) → D-Alanine + Two linked disacharide tetrapeptide and tripeptide murein units (uncrosslinked, middle of chain)  (extracellular space)
   Genes: WP_020616743.1

90. Myo-inositol 1-phosphatase, EC 3.1.3.25
   H2O + 1D-myo-Inositol 1-phosphate → Myo-Inositol + Phosphate  (cytosol)
   Genes: WP_020617913.1

91. Murein polymerizing transglycosylase
   2 Undecaprenyl-diphospho-N-acetylmuramoyl-(N-acetylglucosamine)-L-ala-D-glu-meso-2,6-diaminopimeloyl-D-ala-D-ala → 2 H+ + Two linked disacharide pentapeptide murein units (uncrosslinked, middle of chain) + 2 Undecaprenyl diphosphate  (extracellular space)
   Genes: WP_020619112.1

92. Murein crosslinking transpeptidase 1A:(A2pm->D-ala) (periplasm)
   Two linked disacharide pentapeptide murein units (uncrosslinked, middle of chain) → D-Alanine + Two disacharide linked murein units, pentapeptide crosslinked tetrapeptide (A2pm->D-ala) (middle of chain)  (extracellular space)
   Genes: WP_020619112.1

93. Murein D,D-carboxypeptidase (murein5px4p) (periplasm), EC 3.4.16.4
   H2O + Two disacharide linked murein units, pentapeptide crosslinked tetrapeptide (A2pm->D-ala) (middle of chain) → D-Alanine + Two disacharide linked murein units, tetrapeptide corsslinked tetrapeptide (A2pm->D-ala) (middle of chain)  (extracellular space)
   Genes: WP_020616743.1

94. Murein crosslinking transpeptidase 1B:(A2pm->A2pm) (periplasm)
   Two linked disacharide pentapeptide murein units (uncrosslinked, middle of chain) → D-Alanyl-D-alanine + Two disacharide linked murein units, pentapeptide corsslinked tripeptide (A2pm->A2pm) (middle of chain)  (extracellular space)
   Genes: WP_020619112.1

95. Murein D,D-carboxypeptidase (murein5p5p) (periplasm), EC 3.4.16.4
   H2O + Two linked disacharide pentapeptide murein units (uncrosslinked, middle of chain) → D-Alanine + Two linked disacharide pentapeptide and tetrapeptide murein units (uncrosslinked, middle of chain)  (extracellular space)
   Genes: WP_020616743.1

96. Murein D,D-carboxypeptidase (murein5p4p) (periplasm), EC 3.4.16.4
   H2O + Two linked disacharide pentapeptide and tetrapeptide murein units (uncrosslinked, middle of chain) → D-Alanine + Two linked disacharide tetrapeptide murein units (uncrosslinked, middle of chain)  (extracellular space)
   Genes: WP_020616743.1

97. Murein polymerizing transglycosylase 2 (three linked units)
   Two linked disacharide pentapeptide murein units (uncrosslinked, middle of chain) + Undecaprenyl-diphospho-N-acetylmuramoyl-(N-acetylglucosamine)-L-ala-D-glu-meso-2,6-diaminopimeloyl-D-ala-D-ala → H+ + Three linked disacharide pentapeptide murein units (uncrosslinked, middle of chain) + Undecaprenyl diphosphate  (extracellular space)
   Genes: WP_020619112.1

98. Murein crosslinking transpeptidase 1A:(A2pm->D-ala) (periplasm)
   Three linked disacharide pentapeptide murein units (uncrosslinked, middle of chain) → 2 D-Alanine + Three disacharide linked murein units (pentapeptide crosslinked tetrapeptide (A2pm->D-ala) tetrapeptide corsslinked tetrapeptide (A2pm->D-ala)) (middle of chain)  (extracellular space)
   Genes: WP_020619112.1

99. Murein D,D-carboxypeptidase (murein5px4px4p) (periplasm), EC 3.4.16.4
   H2O + Three disacharide linked murein units (pentapeptide crosslinked tetrapeptide (A2pm->D-ala) tetrapeptide corsslinked tetrapeptide (A2pm->D-ala)) (middle of chain) → D-Alanine + Three disacharide linked murein units (tetrapeptide crosslinked tetrapeptide (A2pm->D-ala) & tetrapeptide corsslinked tetrapeptide (A2pm->D-ala)) (middle of chain)  (extracellular space)
   Genes: WP_020616743.1

100. Undecaprenyl-diphosphatase
   H2O + Undecaprenyl diphosphate → H+ + Phosphate + Undecaprenyl phosphate  (cytosol)
   Genes: WP_020615118.1 or WP_020615186.1 or WP_020617661.1 or WP_020620080.1

101. Undecaprenol-phosphate galactosephosphotransferase
   2 H+ + Undecaprenyl phosphate + UDPgalactose → UMP + Undecaprenyl diphosphate galactose  (cytosol)

102. Undecaprenyl phosphate transport (external to cytoplasm)
   Undecaprenyl phosphate [extracellular space] → Undecaprenyl phosphate [cytosol]

103. GDP-mannose phyrophosphatase, EC 3.6.1.21
   GDP-D-mannose + H2O → GMP + 2 H+ + D-Mannose 1-phosphate  (cytosol)

104. Mannose-1-phosphate guanylyltransferase (GDP), EC 2.7.7.22
   GDP + H+ + D-Mannose 1-phosphate → GDP-D-mannose + Phosphate  (cytosol)
   Genes: WP_020618544.1 or WP_020618583.1 or WP_020618747.1 or WP_020619913.1 or WP_026297535.1